Lactobacillus plantarum strain 10CH (Tjmoutinho/Lactobacillus): Thiamine metabolism
Organism: Lactiplantibacillus plantarum
8 reactions and 7 genes.
The model file names no subsystems; reactions are grouped by the subsystem or pathway that their identifiers have in BiGG, VMH, KEGG or MetaCyc, so a group may be only a fragment of its pathway.

1. ATP:thiamine diphosphotransferase, EC 2.7.6.2
   ATP + Thiamin <-> AMP + TPP + H+  (cytosol)
   Genes: 1590_._385_._peg_._2959

2. ATP:thiamin-phosphate phosphotransferase, EC 2.7.4.16
   ATP + H+ + Thiamine phosphate <-> ADP + TPP  (cytosol)
   Genes: 1590_._385_._peg_._2340

3. Thiamin hydrolase, EC 3.5.99.2
   H2O + Thiamin -> H+ + Toxopyrimidine + 4-Methyl-5--2-hydroxyethyl-thiazole  (cytosol)
   Genes: 1590_._385_._peg_._1101

4. ATP:4-amino-5-hydroxymethyl-2-methylpyrimidine 5-phosphotransferase, EC 2.7.1.49
   ATP + Toxopyrimidine <-> ADP + H+ + 4-Amino-5-phosphomethyl-2-methylpyrimidine  (cytosol)
   Genes: 1590_._385_._peg_._2460

5. ATP:4-amino-2-methyl-5-phosphomethylpyrimidine phosphotransferase, EC 2.7.4.7
   ATP + H+ + 4-Amino-5-phosphomethyl-2-methylpyrimidine <-> ADP + 4-Amino-2-methyl-5-diphosphomethylpyrimidine  (cytosol)
   Genes: 1590_._385_._peg_._2460

6. 2-methyl-4-amino-5-hydroxymethylpyrimidine-diphosphate:4-methyl-5-(2-phosphoethyl)-thiazole 2-methyl-4-aminopyridine-5-methenyltransferase, EC 2.5.1.3
   4-Methyl-5--2-phosphoethyl-thiazole + 4-Amino-2-methyl-5-diphosphomethylpyrimidine <-> PPi + Thiamine phosphate  (cytosol)
   Genes: 1590_._385_._peg_._2459

7. ATP:4-methyl-5-(2-hydroxyethyl)-thiazole 2-phosphotransferase, EC 2.7.1.50
   ATP + 4-Methyl-5--2-hydroxyethyl-thiazole <-> ADP + H+ + 4-Methyl-5--2-phosphoethyl-thiazole  (cytosol)
   Genes: 1590_._385_._peg_._2461

8. 1-Deoxy-D-xylulose-5-phosphate pyruvate-lyase (carboxylating), EC 2.2.1.7
   Pyruvate + H+ + Glyceraldehyde3-phosphate -> CO2 + 1-deoxy-D-xylulose5-phosphate  (cytosol)
   Genes: 1590_._385_._peg_._4

Genes: 1590_._385_._peg_._2459, 1590_._385_._peg_._2460, 1590_._385_._peg_._2959, 1590_._385_._peg_._1101, 1590_._385_._peg_._4, 1590_._385_._peg_._2461, 1590_._385_._peg_._2340